# Quorum sensing - Streptomyces sp. 4F
KEGG pathway strf02024
Organism: Streptomyces sp. 4F (Prokaryotes > Bacteria > Actinomycetota > Streptomyces)
Genes are placed on KEGG's reference pathway by orthology. The organism may not use every step.
Class: Cellular Processes > Cellular community - prokaryotes

Genes
* ASR50_09965: anthranilate synthase [K01657; EC 4.1.3.27]
* ASR50_10335: phospho-2-dehydro-3-deoxyheptonate aldolase [K01626; EC 2.5.1.54]
* ASR50_10340: anthranilate synthase [K13063; EC 2.6.1.86]
* ASR50_01950: two-component system response regulator [K07667]
* ASR50_26565: two-component system response regulator [K07667]
* ASR50_01380: glutamate decarboxylase [K01580; EC 4.1.1.15]
* ASR50_14935: glutamate decarboxylase [K01580; EC 4.1.1.15]
* ASR50_01385: amino acid:proton antiporter [K20265]
* ASR50_09805: branched chain amino acid ABC transporter substrate-binding protein [K01999]
* ASR50_19005: hypothetical protein [K01999]
* ASR50_29110: amino acid ABC transporter substrate-binding protein [K01999]
* ASR50_09810: ABC transporter permease [K01997]
* ASR50_29095: ABC transporter permease [K01997]
* ASR50_09815: branched-chain amino acid ABC transporter permease [K01998]
* ASR50_29090: ABC transporter permease [K01998]
* ASR50_32975: branched-chain amino acid ABC transporter permease [K01998]
* ASR50_09820: ABC transporter ATP-binding protein [K01995]
* ASR50_29105: ABC transporter ATP-binding protein [K01995]
* ASR50_32965: ABC transporter ATP-binding protein [K01995]
* ASR50_09825: ABC transporter ATP-binding protein [K01996]
* ASR50_29100: ABC transporter ATP-binding protein [K01996]
* ASR50_32960: ABC transporter ATP-binding protein [K01996]
* ASR50_34040: MBL fold metallo-hydrolase [K13075; EC 3.1.1.81]
* ASR50_09155: pectate lyase [K01728; EC 4.2.2.2]
* ASR50_10885: pectate lyase [K01728; EC 4.2.2.2]
* ASR50_11980: peptidase [K20273]
* ASR50_04225: long-chain fatty acid--CoA ligase [K01897; EC 6.2.1.3]
* ASR50_10410: long-chain fatty acid--CoA ligase [K01897; EC 6.2.1.3]
* ASR50_12355: AMP-dependent synthetase [K01897; EC 6.2.1.3]
* ASR50_20680: long-chain fatty acid--CoA ligase [K01897; EC 6.2.1.3]
* ASR50_27600: hypothetical protein [K01897; EC 6.2.1.3]
* ASR50_29385: long-chain fatty acid--CoA ligase [K01897; EC 6.2.1.3]
* ASR50_33340: long-chain fatty acid--CoA ligase [K01897; EC 6.2.1.3]
* ASR50_15190: Crp/Fnr family transcriptional regulator [K10914]
* ASR50_29930: GTP cyclohydrolase [K01497; EC 3.5.4.25]
* ASR50_31180: GTP cyclohydrolase [K01497; EC 3.5.4.25]
* ASR50_31175: repetative protein [K20332]
* ASR50_31185: serine/threonine protein kinase [K20333]
* ASR50_23195: peptide ABC transporter substrate-binding protein [K15580]
* ASR50_23200: ABC transporter permease [K15581]
* ASR50_23205: peptide ABC transporter permease [K15582]
* ASR50_23210: methionine ABC transporter ATP-binding protein [K15583]
* ASR50_23215: peptide ABC transporter ATP-binding protein [K10823]
* ASR50_06350: peptide-binding protein [K02035]
* ASR50_07905: ABC transporter substrate-binding protein [K02035]
* ASR50_07910: peptide-binding protein [K02035]
* ASR50_23160: hypothetical protein [K02035]
* ASR50_23175: ABC transporter [K02035]
* ASR50_24790: peptide ABC transporter substrate-binding protein [K02035]
* ASR50_25850: ABC transporter substrate-binding protein [K02035]
* ASR50_27140: hypothetical protein [K02035]
* ASR50_33775: peptide ABC transporter substrate-binding protein [K02035]
* ASR50_23180: ABC transporter permease [K02033]
* ASR50_24795: peptide ABC transporter permease [K02033]
* ASR50_25845: ABC transporter permease [K02033]
* ASR50_27145: ABC transporter permease [K02033]
* ASR50_28875: ABC transporter permease [K02033]
* ASR50_33770: peptide ABC transporter permease [K02033]
* ASR50_23170: ABC transporter permease [K02034]
* ASR50_24800: ABC transporter permease [K02034]
* ASR50_25840: ABC transporter permease [K02034]
* ASR50_27150: ABC transporter permease [K02034]
* ASR50_28870: ABC transporter [K02031]
* ASR50_33765: ABC transporter permease [K02034]
* ASR50_23185: peptide ABC transporter ATP-binding protein [K02031]
* ASR50_24805: dipeptide/oligopeptide/nickel ABC transporter ATP-binding protein [K02031]
* ASR50_25835: dipeptide/oligopeptide/nickel ABC transporter ATP-binding protein [K02031]
* ASR50_27160: ABC transporter ATP-binding protein [K02031]
* ASR50_33760: peptide ABC transporter ATP-binding protein [K02031]
* ASR50_23190: dipeptide/oligopeptide/nickel ABC transporter ATP-binding protein [K02032]
* ASR50_24810: oligopeptide ABC transporter ATP-binding protein [K02032]
* ASR50_27165: ABC transporter [K02032]
* ASR50_28865: peptide ABC transporter ATP-binding protein [K02032]
* ASR50_13835: hypothetical protein [K03217]
* ASR50_16800: preprotein translocase YidC [K03217]
* ASR50_30925: preprotein translocase subunit SecD [K12257]
* ASR50_21250: preprotein translocase subunit SecE [K03073]
* ASR50_09480: preprotein translocase subunit SecG [K03075]
* ASR50_21535: preprotein translocase subunit SecY [K03076]
* ASR50_07160: preprotein translocase, YajC subunit [K03210]
* ASR50_14510: preprotein translocase subunit SecA [K03070; EC 7.4.2.8]
* ASR50_25340: signal recognition particle-docking protein FtsY [K03110]
* ASR50_25370: signal recognition particle [K03106; EC 3.6.5.4]
* ASR50_00545: hypothetical protein [K20483; EC 3.13.2.4]
* ASR50_02320: lantibiotic dehydratase [K20483; EC 3.13.2.4]
* ASR50_34890: hypothetical protein [K20483; EC 3.13.2.4]
* ASR50_00540: hypothetical protein [K20484; EC 3.13.2.4]
* ASR50_02325: hypothetical protein [K20484; EC 3.13.2.4]
* ASR50_34895: hypothetical protein [K20484; EC 3.13.2.4]
* ASR50_28880: peptide ABC transporter substrate-binding protein
